Treg_SpecificModel_matlab (HelikarLab/COMO): genome-scale metabolic model of Homo sapiens
File Treg_SpecificModel_matlab.mat in the GitHub repository HelikarLab/COMO.
Recon3D_Teff_ver2_BF_g6p.xlsx

The model has 7506 reactions, 5442 metabolites and 1355 genes. Metabolites by compartment: cytoplasm 2026, extracellular 1572, mitochondrion 591, endoplasmic_reticulum 565, peroxisome 237, Golgi 199, lysosome 164, nucleus 87, mitochondrial intermembrane space 1.

Subsystems (reactions, genes):
- Exchange/demand reaction: 1790, 2
- Transport, extracellular: 1582, 213
- Drug metabolism: 481, 30
- Fatty acid oxidation: 385, 68
- Transport, mitochondrial: 379, 26
- Peptide metabolism: 242, 0
- Fatty acid synthesis: 200, 53
- Transport, endoplasmic reticular: 196, 4
- Cholesterol metabolism: 142, 31
- Glycerophospholipid metabolism: 134, 98
- Transport, peroxisomal: 130, 4
- Transport, lysosomal: 98, 2
- Miscellaneous: 92, 62
- Transport, golgi apparatus: 86, 3
- Nucleotide interconversion: 76, 80
- Bile acid synthesis: 73, 27
- Transport, nuclear: 70, 2
- Eicosanoid metabolism: 65, 20
- Tyrosine metabolism: 56, 31
- Inositol phosphate metabolism: 53, 83
- Sphingolipid metabolism: 53, 101
- Glycosphingolipid metabolism: 51, 33
- Folate metabolism: 48, 12
- Vitamin A metabolism: 42, 38
- Arachidonic acid metabolism: 36, 45
- Steroid metabolism: 36, 36
- Valine, leucine, and isoleucine metabolism: 36, 36
- Pentose phosphate pathway: 33, 16
- Tryptophan metabolism: 33, 32
- Urea cycle: 33, 16
- Starch and sucrose metabolism: 32, 22
- Arginine and proline metabolism: 31, 25
- Phosphatidylinositol phosphate metabolism: 28, 19
- Methionine and cysteine metabolism: 27, 19
- Chondroitin synthesis: 25, 26
- Glycolysis/gluconeogenesis: 25, 58
- Heparan sulfate degradation: 24, 5
- Lysine metabolism: 24, 39
- Blood group synthesis: 23, 7
- Purine catabolism: 23, 23
- Glycine, serine, alanine, and threonine metabolism: 22, 16
- Androgen and estrogen synthesis and metabolism: 20, 40
- Phenylalanine metabolism: 20, 18
- NAD metabolism: 19, 23
- Pyrimidine catabolism: 19, 16
- N-glycan synthesis: 17, 2
- Aminosugar metabolism: 16, 18
- Chondroitin sulfate degradation: 16, 3
- Keratan sulfate synthesis: 16, 13
- Pyrimidine synthesis: 16, 11
- Propanoate metabolism: 15, 46
- Fructose and mannose metabolism: 14, 17
- O-glycan metabolism: 14, 21
- Tetrahydrobiopterin metabolism: 14, 10
- Glyoxylate and dicarboxylate metabolism: 13, 28
- Purine synthesis: 13, 8
- Pyruvate metabolism: 13, 23
- Dietary fiber binding: 12, 0
- Heme synthesis: 12, 4
- Histidine metabolism: 11, 16
- Alanine and aspartate metabolism: 10, 11
- R group synthesis: 10, 0
- Galactose metabolism: 9, 12
- Glutathione metabolism: 9, 18
- Linoleate metabolism: 9, 31
- Ubiquinone synthesis: 9, 0
- Vitamin C metabolism: 9, 8
- Biotin metabolism: 8, 1
- CoA synthesis: 8, 8
- Vitamin D metabolism: 8, 0
- Beta-Alanine metabolism: 7, 11
- Citric acid cycle: 7, 11
- Glutamate metabolism: 7, 6
- Oxidative phosphorylation: 7, 51
- C5-branched dibasic acid metabolism: 6, 2
- Vitamin B2 metabolism: 6, 7
- Hyaluronan metabolism: 5, 7
- N-glycan metabolism: 5, 5
- Taurine and hypotaurine metabolism: 5, 2
- Triacylglycerol synthesis: 5, 14
- Vitamin E metabolism: 5, 0
- CoA catabolism: 4, 7
- Keratan sulfate degradation: 4, 1
- Leukotriene metabolism: 4, 11
- Thiamine metabolism: 4, 0
- Butanoate metabolism: 3, 9
- ROS detoxification: 3, 2
- Vitamin B6 metabolism: 3, 1
- Reactions with no subsystem: 3, 1
- D-alanine metabolism: 2, 2
- Heme degradation: 2, 2
- Hippurate metabolism: 2, 0
- N-glycan degradation: 2, 0
- Protein formation: 2, 0
- Squalene and cholesterol synthesis: 2, 3
- Xenobiotics metabolism: 2, 0
- Alkaloid synthesis: 1, 1
- beta-Alanine metabolism: 1, 5
- Cytochrome metabolism: 1, 1
- Nucleotide salvage pathway: 1, 1
- Vitamin B12 metabolism: 1, 0

Biomass reaction biomass_maintenance: 0.50563 L-Alanine + 0.35926 L-Arginine + 0.27942 L-Asparagine + 0.35261 L-Aspartate + 20.7045 Adenosine Triphosphate + 0.020401 Cholesterol + 0.011658 Cardiolipin + 0.039036 Cytidine-5'-Triphosphate + 0.046571 L-Cysteine + 0.27519 D-Glucose 6-Phosphate + 0.326 L-Glutamine + 0.38587 L-Glutamate + 0.53889 Glycine + 0.036117 Guanosine-5'-Triphosphate + 20.6508 Water + 0.12641 L-Histidine + 0.28608 L-Isoleucine + 0.54554 L-Leucine + 0.59211 L-Lysine + 0.15302 L-Methionine + 0.023315 1-Phosphatidyl-1D-Myo-Inositol + 0.15446 Phosphatidylcholine + 0.055374 Phosphatidylethanolamine + 0.002914 Phosphatidylglycerol + 0.25947 L-Phenylalanine + 0.41248 L-Proline + 0.005829 Phosphatidylserine + 0.39253 L-Serine + 0.017486 Sphingomyelin + 0.31269 L-Threonine + 0.013306 L-Tryptophan + 0.15967 L-Tyrosine + 0.053446 Uridine-5'-TrIphosphate + 0.35261 L-Valine => 20.6508 Adenosine Diphosphate + 20.6508 Proton + 20.6508 Orthophosphate

Biomass reaction biomass_maintenance_noTrTr: 20.7045 Adenosine Triphosphate + 0.020401 Cholesterol + 0.011658 Cardiolipin + 0.27519 D-Glucose 6-Phosphate + 20.6508 Water + 0.023315 1-Phosphatidyl-1D-Myo-Inositol + 0.15446 Phosphatidylcholine + 0.055374 Phosphatidylethanolamine + 0.002914 Phosphatidylglycerol + 0.005829 Phosphatidylserine + 0.017486 Sphingomyelin => 20.6508 Adenosine Diphosphate + 20.6508 Proton + 20.6508 Orthophosphate